Path2Models BMID000000141098: Methane metabolism
Organism: Staphylococcus aureus (strain NCTC 8325)
24 reactions and 32 genes.
The model assigns no subsystems; reactions are grouped by the KEGG pathway of their KEGG reaction, so a group may be only a fragment of its pathway. Arrows are two-way because the pipeline did not curate directions.

- D-fructofuranose 1,6-bisphosphate(4-) <=> D-glyceraldehyde 3-phosphate + glycerone phosphate in the intracellular. D-fructose-1,6-bisphosphate D-glyceraldehyde-3-phosphate-lyase (glycerone-phosphate-forming) (EC 4.1.2.13), encoded by SAOUHSC_02366 or SAOUHSC_02926. KEGG R01068, R01070.
- H(+) + ADP + glycerone phosphate <=> ATP + glycerone in the intracellular. ATP:glycerone phosphotransferase (EC 2.7.1.29), encoded by SAOUHSC_00655 or SAOUHSC_00656. KEGG R01011.
- H(+) + D-fructofuranose 1,6-bisphosphate(4-) + ADP <=> ATP + beta-D-fructofuranose 6-phosphate(2-) in the intracellular. ATP:D-fructose-6-phosphate 1-phosphotransferase (EC 2.7.1.11), encoded by SAOUHSC_01807 or SAOUHSC_02822. KEGG R00756, R04779.
- H2O + D-fructofuranose 1,6-bisphosphate(4-) <=> beta-D-fructofuranose 6-phosphate(2-) + phosphate in the intracellular. D-Fructose-1,6-bisphosphate 1-phosphohydrolase (EC 3.1.3.11), encoded by SAOUHSC_02822 or SAOUHSC_01807. KEGG R00762, R04780.
- beta-D-fructofuranose 6-phosphate(2-) <=> D-arabino-hex-3-ulose 6-phosphate(2-) in the intracellular. D-arabino-hex-3-ulose-6-phosphate isomerase (EC 5.3.1.27), encoded by SAOUHSC_00554. KEGG R05339, R09780.
- D-ribulose 5-phosphate(2-) + formaldehyde <=> D-arabino-hex-3-ulose 6-phosphate(2-) in the intracellular. D-arabino-hex-3-ulose-6-phosphate formaldehyde-lyase (D-ribulose-5-phosphate-forming) (EC 4.1.2.-, 4.1.2.43), encoded by SAOUHSC_00553. KEGG R05338.
- CoA + acetyl phosphate(2-) <=> acetyl-CoA(4-) + phosphate in the intracellular. acetyl-CoA:phosphate acetyltransferase (EC 2.3.1.8), encoded by eutD. KEGG R00230.
- diphosphate(3-) + AMP + acetyl-CoA(4-) <=> CoA + acetate + ATP in the intracellular. Acetate:CoA ligase (AMP-forming) (EC 6.2.1.1), encoded by SAOUHSC_01846 or SAOUHSC_02929. KEGG R00235.
- acetyl phosphate(2-) + ADP <=> acetate + ATP in the intracellular. ATP:acetate phosphotransferase (EC 2.7.2.1, 2.7.2.15), encoded by SAOUHSC_01820. KEGG R00315.
- H(+) + CO(2) + reduced ferredoxin + acetyl-CoA(4-) <=> CoA + oxidized ferredoxin + pyruvate in the intracellular. pyruvate:ferredoxin 2-oxidoreductase (CoA-acetylating) (EC 1.2.7.-, 1.2.7.1), encoded by SAOUHSC_00187 or SAOUHSC_01040 or SAOUHSC_01041 or SAOUHSC_01042 or SAOUHSC_01043 or SAOUHSC_01614. KEGG R01196.
- H2O + pyruvate + ATP <=> 2 H(+) + AMP + phosphoenolpyruvate + phosphate in the intracellular. ATP:pyruvate,water phosphotransferase (EC 2.7.9.2), encoded by SAOUHSC_01806. KEGG R00199.
- H2O + phosphoenolpyruvate <=> 2-phospho-D-glycerate in the intracellular. 2-phospho-D-glycerate hydro-lyase (phosphoenolpyruvate-forming) (EC 4.2.1.11), encoded by eno. KEGG R00658.
- 3-phospho-D-glycerate <=> 2-phospho-D-glycerate in the intracellular. 2-Phospho-D-glycerate 2,3-phosphomutase (EC 5.4.2.1, 5.4.2.4), encoded by SAOUHSC_00359 or SAOUHSC_00798 or SAOUHSC_00827 or gpmA. KEGG R01518.
- H(+) + oxaloacetate + phosphate <=> CO(2) + H2O + phosphoenolpyruvate in the intracellular. phosphate:oxaloacetate carboxy-lyase (adding phosphate;phosphoenolpyruvate-forming) (EC 4.1.1.31), encoded by SAOUHSC_01910. KEGG R00345.
- formate + NAD(+) <=> NADH(2-) + CO(2) in the intracellular. Formate:NAD+ oxidoreductase (EC 1.2.1.2), encoded by SAOUHSC_00142 or SAOUHSC_02582. KEGG R00519.
- formate + NADP(+) <=> CO(2) + NADPH in the intracellular. formate:NADP+ oxidoreductase (EC 1.2.1.2, 1.2.1.43), encoded by SAOUHSC_00142 or SAOUHSC_02582. KEGG R00134.
- H(+) + NADH(2-) + 3-phospho-hydroxypyruvate <=> 3-phospho-D-glycerate + NAD(+) in the intracellular. 3-Phospho-D-glycerate:NAD+ 2-oxidoreductase (EC 1.1.1.95), encoded by SAOUHSC_01833. KEGG R01513.
- H(+) + NADH(2-) + formaldehyde <=> methanol + NAD(+) in the intracellular. methanol:NAD+ oxidoreductase (EC 1.1.1.244), encoded by SAOUHSC_01327. KEGG R00605.
- hydrogen peroxide + formaldehyde <=> methanol + dioxygen in the intracellular. Methanol:oxygen oxidereductase (EC 1.1.3.13), encoded by SAOUHSC_01327. KEGG R00608.
- 2 H(+) + 2 ferrocytochrome c + formaldehyde <=> methanol + 2 ferricytochrome c in the intracellular. methanol:ferricytochrome-c oxidoreductase (EC 1.1.2.7), encoded by SAOUHSC_01327. KEGG R01146.
- H2O + Electron-transferring flavoprotein + trimethylamine <=> a reduced electron-transfer flavoprotein + formaldehyde + dimethylaminium in the intracellular. trimethylamine:electron-transferring flavoprotein oxidoreductase(demethylating) (EC 1.5.8.2), encoded by SAOUHSC_00302. KEGG R02511.
- (6R)-5,10-methylenetetrahydrofolate + H2O + glycine <=> L-serine + (6S)-5,6,7,8-tetrahydrofolate in the intracellular. 5,10-Methylenetetrahydrofolate:glycine hydroxymethyltransferase (EC 2.1.2.1), encoded by glyA or gcvT. KEGG R00945.
- H2O + glycine + 5,10-methylenetetrahydromethanopterin(3-) <=> L-serine + 5,6,7,8-tetrahydromethanopterin(3-) in the intracellular. 5,10-methylenetetrahydromethanopterin:glycine hydroxymethyltransferase (EC 2.1.2.-, 2.1.2.1), encoded by glyA. KEGG R09099.
- L-serine + glyoxylate <=> glycine + 3-hydroxypyruvate in the intracellular. L-Serine:glyoxylate aminotransferase (EC 2.6.1.45), encoded by glyA. KEGG R00588.